annotated_iML1515_irreversible_V0_AlterDfv2 (MauxFear/MAFBA): Lipopolysaccharide Biosynthesis / Recycling
Organism: Escherichia coli str. K-12 substr. MG1655
74 reactions and 59 genes.

1. Sedoheptulose 7-phosphate isomerase (S7PI), EC 5.3.1.28
   Sedoheptulose 7-phosphate => D-Glycero-D-manno-heptose 7-phosphate  (cytosol)
   Genes: gmhA [b0222]

2. D-glycero-D-manno-heptose 7-phosphate kinase (GMHEPK), EC 2.7.1.167, 2.7.7.70
   ATP + D-Glycero-D-manno-heptose 7-phosphate => H+ + ADP + D-Glycero-D-manno-heptose 1,7-bisphosphate  (cytosol)
   Genes: hldE [b3052]

3. D-glycero-D-manno-heptose 1,7-bisphosphate phosphatase (GMHEPPA), EC 3.1.3.82
   H2O + D-Glycero-D-manno-heptose 1,7-bisphosphate => Phosphate + D-Glycero-D-manno-heptose 1-phosphate  (cytosol)
   Genes: gmhB [b0200]

4. D-glycero-D-manno-hepose 1-phosphate adenyltransferase (GMHEPAT), EC 2.7.7.70
   H+ + ATP + D-Glycero-D-manno-heptose 1-phosphate => Diphosphate + ADP-D-glycero-D-manno-heptose  (cytosol)
   Genes: hldE [b3052]

5. ADP-D-glycero-D-manno-heptose epimerase (AGMHE), EC 5.1.3.20
   ADP-D-glycero-D-manno-heptose => ADP-L-glycero-D-manno-heptose  (cytosol)
   Genes: rfaD [b3619]

6. Heptosyltransferase IV (LPS core synthesis) (HEPT4), EC 2.4.1.56
   ADP-L-glycero-D-manno-heptose + Glucosyl-glucosyl-galactosyl-glucosyl-inner core oligosaccharide lipid A => H+ + ADP + Core oligosaccharide lipid A  (cytosol)
   Genes: waaU [b3623]

7. Core oligosaccharide lipid A transport via ABC system (periplasm) (COLIPAabcpp), EC 3.6.3.-
   ATP [cytosol] + H2O [cytosol] + Core oligosaccharide lipid A [cytosol] => H+ [cytosol] + ADP [cytosol] + Phosphate [cytosol] + Core oligosaccharide lipid A [periplasm]
   Genes: msbA [b0914]

8. O16 anitgen (x4) ligase (periplasm) (O16A4Lpp), EC 2.4.1.-
   (O16 antigen)x4 undecaprenyl diphosphate + Core oligosaccharide lipid A => Undecaprenyl diphosphate + H+ + (O16 antigen)x4 core oligosaccharide lipid A  (periplasm)
   Genes: waaL [b3622]

9. O16 antigen (x4) core oligosaccharide lipid A transport via ABC system (periplasm to extracellular) (O16A4COLIPAabctex), EC 3.6.3.-
   ATP [cytosol] + H2O [cytosol] + (O16 antigen)x4 core oligosaccharide lipid A [periplasm] => H+ [cytosol] + (O16 antigen)x4 core oligosaccharide lipid A [extracellular space] + ADP [cytosol] + Phosphate [cytosol]
   Genes: lptG [b4262] and lptF [b4261] and lptC [b3199] and lptB [b3201] and lptA [b3200] and lptD [b0054] and lptE [b0641]

10. Lipid A core kinase (periplasm) (COLIPAKpp), EC 2.7.4.29
   Undecaprenyl diphosphate + Core oligosaccharide lipid A => Core oligosaccharide lipid A diphosphate + Undecaprenyl phosphate  (periplasm)
   Genes: lpxT [b2174]

11. Core oligosaccharide lipid A diphosphate transport via ABC system (periplasm to extracellular) (COLIPAPabctex), EC 3.6.3.-
   Core oligosaccharide lipid A diphosphate [periplasm] + ATP [cytosol] + H2O [cytosol] => H+ [cytosol] + ADP [cytosol] + Phosphate [cytosol] + Core oligosaccharide lipid A diphosphate [extracellular space]
   Genes: lptG [b4262] and lptF [b4261] and lptC [b3199] and lptB [b3201] and lptA [b3200] and lptD [b0054] and lptE [b0641]

12. Undecaprenyl phosphate transport (cytoplasm to periplasm) (UDCPPtppi)
   Undecaprenyl phosphate [periplasm] => Undecaprenyl phosphate [cytosol]

13. Undecaprenyl phosphate-L-Ara4FN transferase (UPLA4FNT), EC 2.4.2.53
   Uridine 5''-diphospho-{beta}-4-deoxy-4-formamido-L-arabinose + Undecaprenyl phosphate => Undecaprenyl phosphate-4-amino-4-formyl-L-arabinose + UDP  (cytosol)
   Genes: arnC [b2254]

14. Undecaprenyl phosphate-L-Ara4FN formylase (UPLA4FNF), EC 3.5.1.n3
   Undecaprenyl phosphate-4-amino-4-formyl-L-arabinose + H2O => Undecaprenyl phosphate-4-amino-4-deoxy-L-arabinose + Formate  (cytosol)
   Genes: arnD [b2256]

15. Transport (cytoplasm to periplasm) (ULA4Ntppi)
   Undecaprenyl phosphate-4-amino-4-deoxy-L-arabinose [cytosol] => Undecaprenyl phosphate-4-amino-4-deoxy-L-arabinose [periplasm]
   Genes: arnF [b2258] and arnE [b4544]

16. 4-amino-4-deoxy-L-arabinotransferase (LPS lipid A modification, periplasmic face of membrane)) (LA4NTpp), EC 2.4.2.43
   Core oligosaccharide lipid A + Undecaprenyl phosphate-4-amino-4-deoxy-L-arabinose => Undecaprenyl phosphate + 4-Amino-4-deoxy-L-arabinose modified core oligosaccharide lipid A  (periplasm)
   Genes: arnT [b2257]

17. Arabinose modified core oligosaccharide lipid A transport via ABC system (periplasm to extracellular) (ACOLIPAabctex), EC 3.6.3.-
   ATP [cytosol] + 4-Amino-4-deoxy-L-arabinose modified core oligosaccharide lipid A [periplasm] + H2O [cytosol] => H+ [cytosol] + ADP [cytosol] + Phosphate [cytosol] + 4-Amino-4-deoxy-L-arabinose modified core oligosaccharide lipid A [extracellular space]
   Genes: lptG [b4262] and lptF [b4261] and lptC [b3199] and lptB [b3201] and lptA [b3200] and lptD [b0054] and lptE [b0641]

18. Enterobacterial common antigen (x4) O-antigen ligase (periplasm) (ECA4OALpp), EC 2.4.1.-
   (enterobacterial common antigen)x4 undecaprenyl-diphosphate + Core oligosaccharide lipid A => Undecaprenyl diphosphate + H+ + (enterobacterial common antigen)x4 core oligosaccharide lipid A  (periplasm)
   Genes: waaL [b3622]

19. Enterobacterial common antigen (x4) core oligosaccharide lipid A transport via ABC system (periplasm to extracellular) (ECA4COLIPAabctex), EC 3.6.3.-
   ATP [cytosol] + (enterobacterial common antigen)x4 core oligosaccharide lipid A [periplasm] + H2O [cytosol] => H+ [cytosol] + ADP [cytosol] + Phosphate [cytosol] + (enterobacterial common antigen)x4 core oligosaccharide lipid A [extracellular space]
   Genes: lptG [b4262] and lptF [b4261] and lptC [b3199] and lptB [b3201] and lptA [b3200] and lptD [b0054] and lptE [b0641]

20. Core oligosaccharide lipid A transport via ABC system (periplasm to extracellular) (COLIPAabctex), EC 3.6.3.-
   ATP [cytosol] + Core oligosaccharide lipid A [periplasm] + H2O [cytosol] => H+ [cytosol] + ADP [cytosol] + Phosphate [cytosol] + Core oligosaccharide lipid A [extracellular space]
   Genes: lptE [b0641] and lptA [b3200] and lptG [b4262] and lptB [b3201] and lptC [b3199] and lptD [b0054] and lptF [b4261]

21. Core oligosaccharide lipid A:hexadecanoate transferase (n-C16:0) (extracellular membrane) (LIPAHT2ex), EC 2.3.1.251
   H+ + Core oligosaccharide lipid A + Hexadecanoate (n-C16:0) => Hepta-acylated core oligosaccharide lipid A (E. coli) + H2O  (extracellular space)
   Genes: pagP [b0622]

22. Heptosyltransferase I (LPS core synthesis) (HEPT1), EC 2.-.-.-
   ADP-L-glycero-D-manno-heptose + KDO(2)-lipid (A) => H+ + Heptosyl-kdo2-lipidA + ADP  (cytosol)
   Genes: waaC [b3621]

23. Heptosyltransferase II (LPS core synthesis) (HEPT2), EC 2.-.-.-
   ADP-L-glycero-D-manno-heptose + Heptosyl-kdo2-lipidA => H+ + ADP + Heptosyl-heptosyl-kdo2-lipidA  (cytosol)
   Genes: waaF [b3620]

24. LPS heptose kinase I (LPS core synthesis) (HEPK1), EC 2.7.1.-
   Heptosyl-heptosyl-kdo2-lipidA + ATP => H+ + Phospho-heptosyl-heptosyl-kdo2-lipidA + ADP  (cytosol)
   Genes: waaP [b3630]

25. Heptosyltransferase III (LPS core synthesis) (HEPT3), EC 2.-.-.-
   ADP-L-glycero-D-manno-heptose + Phospho-heptosyl-heptosyl-kdo2-lipidA => H+ + Heptosyl-phospho-heptosyl-heptosyl-kdo2-lipidA + ADP  (cytosol)
   Genes: waaQ [b3632]

26. LPS heptose kinase II (LPS core synthesis) (HEPK2), EC 2.7.1.-
   Heptosyl-phospho-heptosyl-heptosyl-kdo2-lipidA + ATP => H+ + Phospho-heptosyl-phospho-heptosyl-heptosyl-kdo2-lipidA + ADP  (cytosol)
   Genes: waaY [b3625]

27. 3-deoxy-D-manno-octulosonic acid transferase III (LPS core biosynthesis) (MOAT3C), EC 2.4.99.-
   Phospho-heptosyl-phospho-heptosyl-heptosyl-kdo2-lipidA + CMP-3-deoxy-D-manno-octulosonate => H+ + Kdo-phospho-heptosyl-phospho-heptosyl-heptosyl-kdo2-lipidA + CMP  (cytosol)
   Genes: waaZ [b3624]

28. Rhamnosyltransferase I (LPS core biosynthesis) (RHAT1), EC 2.4.1.-
   Kdo-phospho-heptosyl-phospho-heptosyl-heptosyl-kdo2-lipidA + DTDP-L-rhamnose => H+ + Inner core oligosaccharide lipid A (E coli) + DTDP  (cytosol)
   Genes: waaS [b3629]

29. Glucosyltransferase I (LPS core synthesis) (GLCTR1), EC 2.4.-.-
   Inner core oligosaccharide lipid A (E coli) + UDPglucose => H+ + Glucosyl-inner core oligosaccharide lipid A + UDP  (cytosol)
   Genes: waaG [b3631]

30. Galactosyltransferase I (LPS core synthesis) (GALT1), EC 2.4.1.-
   Glucosyl-inner core oligosaccharide lipid A + UDPglucose => H+ + Galactosyl-glucosyl-inner core oligosaccharide lipid A + UDP  (cytosol)
   Genes: waaB [b3628]

31. Glucosyltransferase II (LPS core synthesis) (GLCTR2), EC 2.4.1.44
   UDPglucose + Galactosyl-glucosyl-inner core oligosaccharide lipid A => H+ + Glucosyl-galactosyl-glucosyl-inner core oligosaccharide lipid A + UDP  (cytosol)
   Genes: waaO [b3627]

32. Glucosyltransferase III (LPS core synthesis) (GLCTR3), EC 2.4.1.58
   Glucosyl-galactosyl-glucosyl-inner core oligosaccharide lipid A + UDPglucose => H+ + Glucosyl-glucosyl-galactosyl-glucosyl-inner core oligosaccharide lipid A + UDP  (cytosol)
   Genes: waaJ [b3626]

33. 3-deoxy -D-manno-octulosonic -acid 8-phosphate synthase (KDOPS), EC 2.5.1.55
   Phosphoenolpyruvate + H2O + D-Arabinose 5-phosphate => Phosphate + 3-Deoxy-D-manno-octulosonate 8-phosphate  (cytosol)
   Genes: kdsA [b1215]

34. 3-deoxy-manno-octulosonate-8-phosphatase (KDOPP), EC 3.1.3.45
   H2O + 3-Deoxy-D-manno-octulosonate 8-phosphate => Phosphate + 3-Deoxy-D-manno-2-octulosonate  (cytosol)
   Genes: kdsC [b3198]

35. 3-deoxy-manno-octulosonate cytidylyltransferase (KDOCT2), EC 2.7.7.38
   CTP + 3-Deoxy-D-manno-2-octulosonate => Diphosphate + CMP-3-deoxy-D-manno-octulosonate  (cytosol)
   Genes: kdsB [b0918]

36. 3-deoxy-D-manno-octulosonic acid transferase (MOAT), EC 2.4.99.12
   CMP-3-deoxy-D-manno-octulosonate + 2,3,2'3'-Tetrakis(beta-hydroxymyristoyl)-D-glucosaminyl-1,6-beta-D-glucosamine 1,4'-bisphosphate => H+ + CMP + KDO-lipid IV(A)  (cytosol)
   Genes: waaA [b3633]

37. 3-deoxy-D-manno-octulosonic acid transferase (MOAT2), EC 2.4.99.13
   CMP-3-deoxy-D-manno-octulosonate + KDO-lipid IV(A) => H+ + CMP + KDO(2)-lipid IV(A)  (cytosol)
   Genes: waaA [b3633]

38. Endotoxin Synthesis (lauroyl transferase) (EDTXS1), EC 2.3.1.241
   Dodecanoyl-ACP (n-C12:0ACP) + KDO(2)-lipid IV(A) => KDO(2)-lipid IV(A) with laurate + Acyl carrier protein  (cytosol)
   Genes: lpxL [b1054]

39. UDP-N-acetylglucosamine acyltransferase (UAGAAT_b), EC 2.3.1.129
   UDP-3-O-(3-hydroxytetradecanoyl)-N-acetylglucosamine + Acyl carrier protein => UDP-N-acetyl-D-glucosamine + (R)-3-Hydroxytetradecanoyl-[acyl-carrier protein]  (cytosol)
   Genes: acpP [b1094] and lpxA [b0181]

40. UDP-3-O-(3-hydroxymyristoyl)glucosamine acyltransferase (U23GAAT), EC 2.3.1.191
   UDP-3-O-(3-hydroxytetradecanoyl)-D-glucosamine + (R)-3-Hydroxytetradecanoyl-[acyl-carrier protein] => H+ + UDP-2,3-bis(3-hydroxytetradecanoyl)glucosamine + Acyl carrier protein  (cytosol)
   Genes: lpxD [b0179]

41. UDP-sugar hydrolase (USHD), EC 3.6.1.54
   UDP-2,3-bis(3-hydroxytetradecanoyl)glucosamine + H2O => 2 H+ + UMP + 2,3-Bis(3-hydroxytetradecanoyl)-beta-D-glucosaminyl 1-phosphate  (cytosol)
   Genes: lpxH [b0524]

42. Lipid A disaccaride synthase (LPADSS), EC 2.4.1.182
   UDP-2,3-bis(3-hydroxytetradecanoyl)glucosamine + 2,3-Bis(3-hydroxytetradecanoyl)-beta-D-glucosaminyl 1-phosphate => H+ + Lipid A Disaccharide + UDP  (cytosol)
   Genes: lpxB [b0182]

43. Tetraacyldisaccharide 4'kinase (TDSK), EC 2.7.1.130
   ATP + Lipid A Disaccharide => H+ + ADP + 2,3,2'3'-Tetrakis(beta-hydroxymyristoyl)-D-glucosaminyl-1,6-beta-D-glucosamine 1,4'-bisphosphate  (cytosol)
   Genes: lpxK [b0915]

44. UDP-N-acetylglucosamine acyltransferase (UAGAAT_f), EC 2.3.1.129
   UDP-N-acetyl-D-glucosamine + (R)-3-Hydroxytetradecanoyl-[acyl-carrier protein] => UDP-3-O-(3-hydroxytetradecanoyl)-N-acetylglucosamine + Acyl carrier protein  (cytosol)
   Genes: acpP [b1094] and lpxA [b0181]

45. UDP-3-O-acetylglucosamine deacetylase (UHGADA), EC 3.5.1.108
   UDP-3-O-(3-hydroxytetradecanoyl)-N-acetylglucosamine + H2O => Acetate + UDP-3-O-(3-hydroxytetradecanoyl)-D-glucosamine  (cytosol)
   Genes: lpxC [b0096]

46. Endotoxin Synthesis (myristoyl transferase) (EDTXS2), EC 2.3.1.243
   KDO(2)-lipid IV(A) with laurate + Myristoyl-ACP (n-C14:0ACP) => KDO(2)-lipid (A) + Acyl carrier protein  (cytosol)
   Genes: lpxM [b1855]

47. Lipid A transport via ABC system (periplasm) (LIPAabcpp), EC 3.6.3.-
   KDO(2)-lipid (A) [cytosol] + ATP [cytosol] + H2O [cytosol] => H+ [cytosol] + ADP [cytosol] + Phosphate [cytosol] + KDO(2)-lipid (A) [periplasm]
   Genes: msbA [b0914]

48. Phosphoethanolamine transferase (c-C16:1) (PETNT161pp), EC 2.7.8.42
   KDO(2)-lipid (A) + Phosphatidylethanolamine (dihexadec-9enoyl, n-C16:1) => 1,2-Diacyl-sn-glycerol (dihexadec-9-enoyl, n-C16:1) + Phosphoethanolamine KDO(2)-lipid (A)  (periplasm)
   Genes: eptB [b3546]

49. Phosphoethanolamine lipid A transport via ABC system (periplasm to extracellular) (ENLIPAabctex), EC 3.6.3.-
   ATP [cytosol] + Phosphoethanolamine KDO(2)-lipid (A) [periplasm] + H2O [cytosol] => H+ [cytosol] + ADP [cytosol] + Phosphate [cytosol] + Phosphoethanolamine KDO(2)-lipid (A) [extracellular space]
   Genes: lptG [b4262] and lptF [b4261] and lptC [b3199] and lptB [b3201] and lptA [b3200] and lptD [b0054] and lptE [b0641]

50. Lipid A transport via ABC system (periplasm to extracellular) (LIPAabctex), EC 3.6.3.-
   KDO(2)-lipid (A) [periplasm] + ATP [cytosol] + H2O [cytosol] => H+ [cytosol] + ADP [cytosol] + Phosphate [cytosol] + KDO(2)-lipid (A) [extracellular space]
   Genes: lptG [b4262] and lptF [b4261] and lptC [b3199] and lptB [b3201] and lptA [b3200] and lptD [b0054] and lptE [b0641]

51. Lipid A:hexadecanoate transferase (n-C16:0) (extracellular membrane) (LIPAHTex), EC 2.3.1.251
   H+ + KDO(2)-lipid (A) + Hexadecanoate (n-C16:0) => Hepta-acylated KDO(2)-lipid (A) + H2O  (extracellular space)
   Genes: pagP [b0622]

52. Phosphoethanolamine transferase (c-C16:1) (PETNT181pp), EC 2.7.8.42
   KDO(2)-lipid (A) + Phosphatidylethanolamine (dioctadec-11-enoyl, n-C18:1) => 1,2-Diacyl-sn-glycerol (dioctadec-11-enoyl, n-C18:1) + Phosphoethanolamine KDO(2)-lipid (A)  (periplasm)
   Genes: eptB [b3546]

53. Endotoxin Synthesis (palmitoleoyl ACP) (EDTXS3), EC 2.3.1.242
   Cis-hexadec-9-enoyl-[acyl-carrier protein] (n-C16:1) + KDO(2)-lipid IV(A) => KDO(2)-lipid IV(A) with palmitoleoyl + Acyl carrier protein  (cytosol)
   Genes: lpxP [b2378]

54. Endotoxin Synthesis (myristoyl transferase) (EDTXS4), EC 2.3.1.243
   KDO(2)-lipid IV(A) with palmitoleoyl + Myristoyl-ACP (n-C14:0ACP) => Cold adapted KDO(2)-lipid (A) + Acyl carrier protein  (cytosol)
   Genes: lpxM [b1855]

55. Lipid (cold) A transport via ABC system (periplasm) (LIPACabcpp), EC 3.6.3.-
   ATP [cytosol] + H2O [cytosol] + Cold adapted KDO(2)-lipid (A) [cytosol] => H+ [cytosol] + ADP [cytosol] + Cold adapted KDO(2)-lipid (A) [periplasm] + Phosphate [cytosol]
   Genes: msbA [b0914]

56. Cold lipid A transport via ABC system (periplasm to extracellular) (CLIPAabctex), EC 3.6.3.-
   Cold adapted KDO(2)-lipid (A) [periplasm] + ATP [cytosol] + H2O [cytosol] => H+ [cytosol] + ADP [cytosol] + Phosphate [cytosol] + Cold adapted KDO(2)-lipid (A) [extracellular space]
   Genes: lptG [b4262] and lptF [b4261] and lptC [b3199] and lptB [b3201] and lptA [b3200] and lptD [b0054] and lptE [b0641]

57. Enterobacterial common antigen transferase (flippase, cytoplasm to periplasm) (ECAtpp)
   Undecaprenyl-diphospho N-acetylglucosamine-N-acetylmannosaminuronate-N-acetamido-4,6-dideoxy-D-galactose [cytosol] => Undecaprenyl-diphospho N-acetylglucosamine-N-acetylmannosaminuronate-N-acetamido-4,6-dideoxy-D-galactose [periplasm]
   Genes: wzxE [b3792]

58. Enterobacterial common antigen polymerase (periplasm) (ECAP1pp), EC 2.4.1.-
   2 Undecaprenyl-diphospho N-acetylglucosamine-N-acetylmannosaminuronate-N-acetamido-4,6-dideoxy-D-galactose => Undecaprenyl diphosphate + H+ + (enterobacterial common antigen)x2 undecaprenyl-diphosphate  (periplasm)
   Genes: wzzE [b3785] and wzyE [b3793]

59. Enterobacterial common antigen polymerase (periplasm) (ECAP2pp), EC 2.4.1.-
   Undecaprenyl-diphospho N-acetylglucosamine-N-acetylmannosaminuronate-N-acetamido-4,6-dideoxy-D-galactose + (enterobacterial common antigen)x2 undecaprenyl-diphosphate => Undecaprenyl diphosphate + H+ + (enterobacterial common antigen)x3 undecaprenyl-diphosphate  (periplasm)
   Genes: wzzE [b3785] and wzyE [b3793]

60. Enterobacterial common antigen polymerase (periplasm) (ECAP3pp), EC 2.4.1.-
   (enterobacterial common antigen)x3 undecaprenyl-diphosphate + Undecaprenyl-diphospho N-acetylglucosamine-N-acetylmannosaminuronate-N-acetamido-4,6-dideoxy-D-galactose => (enterobacterial common antigen)x4 undecaprenyl-diphosphate + Undecaprenyl diphosphate + H+  (periplasm)
   Genes: wzzE [b3785] and wzyE [b3793]

61. Rhamanosyl-N-acetylglucosamyl-undecaprenyl diphosphate O-acetyltransferase (LPS O16 antigen biosynthesis) (O16AT), EC 2.3.1.-
   Acetyl-CoA + Rhamanosyl-N-acetylglucosamyl-undecaprenyl diphosphate => CoA + O-acetyl-rhamanosyl-N-acetylglucosamyl-undecaprenyl diphosphate  (cytosol)
   Genes: wbbJ [b2033]

62. Glucosyltransferase I (LPS O16 antigen biosynthesis) (O16GLCT1)
   UDPglucose + O-acetyl-rhamanosyl-N-acetylglucosamyl-undecaprenyl diphosphate => H+ + Glucosyl-O-acetyl-rhamanosyl-N-acetylglucosamyl-undecaprenyl diphosphate + UDP  (cytosol)
   Genes: wbbK [b2032]

63. Galactofuranosyltransferase (LPS O16 antigen biosynthesis) (O16GALFT), EC 2.4.1.-
   UDP-D-galacto-1,4-furanose + Glucosyl-O-acetyl-rhamanosyl-N-acetylglucosamyl-undecaprenyl diphosphate => H+ + UDP + Galactofuranosyl-glucosyl-O-acetyl-rhamanosyl-N-acetylglucosamyl-undecaprenyl diphosphate  (cytosol)
   Genes: wbbI [b2034]

64. Glucosyltransferase II (LPS O16 antigen biosynthesis) (O16GLCT2)
   UDPglucose + Galactofuranosyl-glucosyl-O-acetyl-rhamanosyl-N-acetylglucosamyl-undecaprenyl diphosphate => H+ + O16 antigen undecaprenyl diphosphate + UDP  (cytosol)

65. O16 antigen (flippase, cytoplasm to periplasm) (O16AUNDtpp)
   O16 antigen undecaprenyl diphosphate [cytosol] => O16 antigen undecaprenyl diphosphate [periplasm]
   Genes: rfbX [b2037]

66. O16 antigen polymerase (periplasm) (O16AP2pp), EC 2.4.1.-
   O16 antigen undecaprenyl diphosphate + (O16 antigen)x2 undecaprenyl diphosphate => Undecaprenyl diphosphate + H+ + (O16 antigen)x3 undecaprenyl diphosphate  (periplasm)
   Genes: wzzB [b2027] and wbbH [b2035]

67. O16 antigen polymerase (periplasm) (O16AP3pp), EC 2.4.1.-
   O16 antigen undecaprenyl diphosphate + (O16 antigen)x3 undecaprenyl diphosphate => Undecaprenyl diphosphate + H+ + (O16 antigen)x4 undecaprenyl diphosphate  (periplasm)
   Genes: wzzB [b2027] and wbbH [b2035]

68. O16 antigen polymerase (periplasm) (O16AP1pp), EC 2.4.1.-
   2 O16 antigen undecaprenyl diphosphate => Undecaprenyl diphosphate + H+ + (O16 antigen)x2 undecaprenyl diphosphate  (periplasm)
   Genes: wzzB [b2027] and wbbH [b2035]

69. UDP-glucuronate C-4'' decarboxylase (UDPGDC), EC 1.1.1.305
   NAD+ + UDP-D-glucuronate => UDP-4-keto-pyranose + NADH + CO2  (cytosol)
   Genes: arnA [b2255]

70. UDP-4''-ketopentose:UDP-4-amino-4-deoxy-L-arabinose aminotransferase (UDPKAAT_f), EC 2.6.1.87
   L-Glutamate + UDP-4-keto-pyranose => 2-Oxoglutarate + Uridine 5''-diphospho-{beta}-4-deoxy-4-amino-L-arabinose  (cytosol)
   Genes: arnB [b2253]

71. UDP-4''-ketopentose:UDP-4-amino-4-deoxy-L-arabinose aminotransferase (UDPKAAT_b), EC 2.6.1.87
   2-Oxoglutarate + Uridine 5''-diphospho-{beta}-4-deoxy-4-amino-L-arabinose => L-Glutamate + UDP-4-keto-pyranose  (cytosol)
   Genes: arnB [b2253]

72. UDP-L-Ara4N formyltransferase (ULA4NFT), EC 2.1.2.13
   10-Formyltetrahydrofolate + Uridine 5''-diphospho-{beta}-4-deoxy-4-amino-L-arabinose => H+ + 5,6,7,8-Tetrahydrofolate + Uridine 5''-diphospho-{beta}-4-deoxy-4-formamido-L-arabinose  (cytosol)
   Genes: arnA [b2255]

73. KDO(2)-lipid IV A transport via ABC system (periplasm to extracellular) (K2L4Aabctex), EC 3.6.3.-
   ATP [cytosol] + KDO(2)-lipid IV(A) [periplasm] + H2O [cytosol] => H+ [cytosol] + ADP [cytosol] + Phosphate [cytosol] + KDO(2)-lipid IV(A) [extracellular space]
   Genes: lptG [b4262] and lptF [b4261] and lptC [b3199] and lptB [b3201] and lptA [b3200] and lptD [b0054] and lptE [b0641]

74. 3-hydroxybenzoyl-CoA thioesterase (3HBZCT), EC 3.1.2.-
   3-hydroxybenzoyl-CoA + H2O => 3-Hydroxybenzoate + CoA  (cytosol)
   Genes: entH [b0597]

Genes: waaA, lpxH, lpxB, lpxK, kdsB, lpxL, lpxM, lpxP, hldE, gmhB, gmhA, kdsA, kdsC, rfaD, lpxD, lpxC, acpP, lpxA, waaG, msbA, wbbK, wzzB, wbbH, waaL, pagP, wzzE, wzyE, waaJ, waaU, arnT, wzxE, wbbJ, wbbI, rfbX, arnA, arnB, arnC, arnD, arnF, arnE, waaC, waaF, waaZ, waaS, waaB, waaO, waaP, waaQ, waaY, eptB, lptG, lptF, lptC, lptB, lptA, lptD, lptE, lpxT, entH